Fluorobenzoate degradation in Nocardia brasiliensis ATCC 700358
Subsystem of Path2Models BMID000000142082, a genome-scale metabolic model of Nocardia brasiliensis ATCC 700358. It holds 2 reactions and 4 genes.
The model assigns no subsystems; reactions are grouped by the KEGG pathway of their KEGG reaction, so a group may be only a fragment of its pathway. Arrows are two-way because the pipeline did not curate directions.

- H2O + 4-Fluoromuconolactone <=> 2 H(+) + maleylacetate + fluoride in the intracellular. 4-fluoromuconolactone lactonohydrolase (EC 3.1.1.45), encoded by O3I_000970 or O3I_016740 or O3I_020765 or O3I_033890.
- H2O + 5-Fluoromuconolactone <=> 2 H(+) + maleylacetate + fluoride in the intracellular. 5-fluoromuconolactone lactonohydrolase (EC 3.1.1.45), encoded by O3I_000970 or O3I_016740 or O3I_020765 or O3I_033890.

Genes: O3I_000970, O3I_016740, O3I_020765, O3I_033890